Lactobacillus crispatus strain ATCC 33820 (Tjmoutinho/Lactobacillus): Pentose and glucuronate interconversions
Organism: Lactobacillus crispatus
7 reactions and 9 genes.
The model file names no subsystems; reactions are grouped by the subsystem or pathway that their identifiers have in BiGG, VMH, KEGG or MetaCyc, so a group may be only a fragment of its pathway.

1. D-xylose aldose-ketose-isomerase, EC 5.3.1.5
   Xylose <=> D-Lyxulose  (cytosol)
   Genes: 47770__SBML_DOT@SBML_DOT__peg_._1084

2. UTP:alpha-D-glucose-1-phosphate uridylyltransferase, EC 2.7.7.9
   UTP + Glucose-1-phosphate <=> PPi + UDP-glucose  (cytosol)
   Genes: 47770__SBML_DOT@SBML_DOT__peg_._1351

3. rxn05122, EC 3.2.1.67
   H2O + Digalacturonate <=> 2 D-Galacturonate  (cytosol)
   Genes: 47770__SBML_DOT@SBML_DOT__peg_._987

4. L-ribulose-5-phosphate 3-epimerase, EC 5.-.-.-, 5.1.3.1, 5.1.3.22
   L-ribulose-5-phosphate <=> L-Xylulose 5-phosphate  (cytosol)
   Genes: 47770__SBML_DOT@SBML_DOT__peg_._135 or 47770__SBML_DOT@SBML_DOT__peg_._136

5. L-Arabitol:NADP+ 1-oxidoreductase, EC 1.1.1.21
   NADP + L-Lyxitol <=> NADPH + H+ + L-Arabinose  (cytosol)
   Genes: 47770__SBML_DOT@SBML_DOT__peg_._1197 or 47770__SBML_DOT@SBML_DOT__peg_._1917

6. L-Arabinose aldose-ketose-isomerase, EC 5.3.1.4
   L-Arabinose <=> L-Ribulose  (cytosol)
   Genes: 47770__SBML_DOT@SBML_DOT__peg_._1780

7. L-xylulose 1-phosphate glycolaldehyde-lyase (glycerone-phosphate-forming), EC 4.1.2.19
   L-Xylulose 1-phosphate <=> Glycerone-phosphate + Glycolaldehyde  (cytosol)
   Genes: 47770__SBML_DOT@SBML_DOT__peg_._388

Genes: 47770__SBML_DOT@SBML_DOT__peg_._1780, 47770__SBML_DOT@SBML_DOT__peg_._1084, 47770__SBML_DOT@SBML_DOT__peg_._1351, 47770__SBML_DOT@SBML_DOT__peg_._987, 47770__SBML_DOT@SBML_DOT__peg_._135, 47770__SBML_DOT@SBML_DOT__peg_._136, 47770__SBML_DOT@SBML_DOT__peg_._1197, 47770__SBML_DOT@SBML_DOT__peg_._1917, 47770__SBML_DOT@SBML_DOT__peg_._388